Pathway: Biosynthesis of secondary metabolites - Ectothiorhodospira sp. BSL-9 (part 2 of 3)
KEGG pathway ebs01110
Organism: Ectothiorhodospira sp. BSL-9 (Prokaryotes > Bacteria > other Gammaproteobacteria > Ectothiorhodospira)
Projected from a reference pathway through KEGG orthologs, so not all of it need apply to this organism.
Only part of this genome's gene assignments is listed here.

dTDP-L-Rha biosynthesis, Glc-1P => dTDP-L-Rha (module M00793, complete in this genome)
(3) dTDP-4-oxo-6-deoxy-D-glucose <=> dTDP-4-dehydro-beta-L-rhamnose (R06514, EC 5.1.3.13). Catalysed by dTDP-4-dehydrorhamnose 3,5-epimerase: ECTOBSL9_2197, ECTOBSL9_2204.
(4) dTDP-4-dehydro-beta-L-rhamnose <=> dTDP-L-rhamnose. dTDP-L-rhamnose + NADP+ <=> dTDP-4-dehydro-beta-L-rhamnose + NADPH + H+ (R02777, EC 1.1.1.133). Catalysed by dTDP-4-dehydrorhamnose reductase: ECTOBSL9_2195.

C10-C20 isoprenoid biosynthesis, bacteria (module M00364, complete in this genome)
(1) Dimethylallyl diphosphate + Isopentenyl diphosphate <=> Geranyl diphosphate. Dimethylallyl diphosphate + Isopentenyl diphosphate <=> Diphosphate + Geranyl diphosphate (R01658, EC 2.5.1.1). Catalysed by geranylgeranyl diphosphate synthase, type II: ECTOBSL9_1671, ECTOBSL9_3049.
(2) Geranyl diphosphate + Isopentenyl diphosphate <=> trans,trans-Farnesyl diphosphate. Geranyl diphosphate + Isopentenyl diphosphate <=> Diphosphate + trans,trans-Farnesyl diphosphate (R02003, EC 2.5.1.10). Catalysed by geranylgeranyl diphosphate synthase, type II: ECTOBSL9_1671, ECTOBSL9_3049.
(3) trans,trans-Farnesyl diphosphate + Isopentenyl diphosphate <=> Geranylgeranyl diphosphate. trans,trans-Farnesyl diphosphate + Isopentenyl diphosphate <=> Diphosphate + Geranylgeranyl diphosphate (R02061, EC 2.5.1.29). Catalysed by geranylgeranyl diphosphate synthase, type II: ECTOBSL9_1671, ECTOBSL9_3049.

Lysine biosynthesis, DAP aminotransferase pathway, aspartate => lysine (module M00527, partly present)
(1) L-Aspartate <=> 4-Phospho-L-aspartate. ATP + L-Aspartate <=> ADP + 4-Phospho-L-aspartate (R00480, EC 2.7.2.4). Catalysed by aspartate kinase: ECTOBSL9_2498.
(2) 4-Phospho-L-aspartate <=> L-Aspartate 4-semialdehyde. L-Aspartate 4-semialdehyde + Orthophosphate + NADP+ <=> 4-Phospho-L-aspartate + NADPH + H+ (R02291, EC 1.2.1.11). Catalysed by aspartate-semialdehyde dehydrogenase: ECTOBSL9_2069.
(3) L-Aspartate 4-semialdehyde <=> (2S,4S)-4-Hydroxy-2,3,4,5-tetrahydrodipicolinate. L-Aspartate 4-semialdehyde + Pyruvate <=> (2S,4S)-4-Hydroxy-2,3,4,5-tetrahydrodipicolinate + H2O (R10147, EC 4.3.3.7). Catalysed by 4-hydroxy-tetrahydrodipicolinate synthase: ECTOBSL9_1666.
(4) (2S,4S)-4-Hydroxy-2,3,4,5-tetrahydrodipicolinate <=> 2,3,4,5-Tetrahydrodipicolinate. 2,3,4,5-Tetrahydrodipicolinate + NAD+ + H2O <=> (2S,4S)-4-Hydroxy-2,3,4,5-tetrahydrodipicolinate + NADH + H+ (R04198, EC 1.17.1.8). Catalysed by 4-hydroxy-tetrahydrodipicolinate reductase: ECTOBSL9_0166. Alternatively: 2,3,4,5-Tetrahydrodipicolinate + NADP+ + H2O <=> (2S,4S)-4-Hydroxy-2,3,4,5-tetrahydrodipicolinate + NADPH + H+ (R04199, EC 1.17.1.8). Catalysed by 4-hydroxy-tetrahydrodipicolinate reductase: ECTOBSL9_0166.
(5) 2,3,4,5-Tetrahydrodipicolinate <=> LL-2,6-Diaminoheptanedioate. Reaction R07613.
(6) LL-2,6-Diaminoheptanedioate <=> meso-2,6-Diaminoheptanedioate (R02735, EC 5.1.1.7). Catalysed by diaminopimelate epimerase: dapF (ECTOBSL9_1112).
(7) meso-2,6-Diaminoheptanedioate <=> L-Lysine. meso-2,6-Diaminoheptanedioate <=> L-Lysine + CO2 (R00451, EC 4.1.1.20). Catalysed by diaminopimelate decarboxylase: ECTOBSL9_1094, ECTOBSL9_1588.

Threonine biosynthesis, aspartate => homoserine => threonine (module M00018, partly present)
(1) L-Aspartate <=> 4-Phospho-L-aspartate. Reaction R00480 (ECTOBSL9_2498), as in step 1 of module M00527.
(2) 4-Phospho-L-aspartate <=> L-Aspartate 4-semialdehyde. Reaction R02291 (ECTOBSL9_2069), as in step 2 of module M00527.
(3) L-Aspartate 4-semialdehyde <=> L-Homoserine. L-Homoserine + NAD+ <=> L-Aspartate 4-semialdehyde + NADH + H+ (R01773, EC 1.1.1.3). Catalysed by homoserine dehydrogenase: ECTOBSL9_2646. Alternatively: L-Homoserine + NADP+ <=> L-Aspartate 4-semialdehyde + NADPH + H+ (R01775, EC 1.1.1.3). Catalysed by homoserine dehydrogenase: ECTOBSL9_2646.
(4) L-Homoserine <=> O-Phospho-L-homoserine. Reaction R01771.
(5) O-Phospho-L-homoserine <=> L-Threonine. O-Phospho-L-homoserine + H2O <=> L-Threonine + Orthophosphate (R01466, EC 4.2.3.1). Catalysed by threonine synthase: ECTOBSL9_2647.

Trehalose biosynthesis, D-glucose-1P => trehalose (module M00565, partly present)
(1) D-Glucose 1-phosphate <=> ADP-glucose. ATP + D-Glucose 1-phosphate <=> Diphosphate + ADP-glucose (R00948, EC 2.7.7.27). Catalysed by glucose-1-phosphate adenylyltransferase: glgC (ECTOBSL9_2988).
(2) ADP-glucose <=> Amylose. ADP-glucose + Amylose <=> ADP + Amylose (R02421, EC 2.4.1.21). Catalysed by starch synthase: ECTOBSL9_1908.
(3) Amylose <=> Starch (R02110, EC 2.4.1.18). Catalysed by 1,4-alpha-glucan branching enzyme: ECTOBSL9_2989.
(4) Starch <=> Maltodextrin. Starch + n H2O <=> (n+1) Maltodextrin (R11261, EC 3.2.1.68). Catalysed by isoamylase: ECTOBSL9_0505, ECTOBSL9_2015.
(5) Maltodextrin <=> 1-alpha-D-[(1->4)-alpha-D-Glucosyl](n-1)-alpha-D-glucopyranoside (R01824, EC 5.4.99.15). Catalysed by (1->4)-alpha-D-glucan 1-alpha-D-glucosylmutase: ECTOBSL9_0769.
(6) 1-alpha-D-[(1->4)-alpha-D-Glucosyl](n-1)-alpha-D-glucopyranoside <=> alpha,alpha-Trehalose. Reaction R11256.

Ornithine-ammonia cycle (module M00978, partly present)
(1) Ammonia <=> L-Glutamine. ATP + L-Glutamate + Ammonia <=> ADP + Orthophosphate + L-Glutamine (R00253, EC 6.3.1.2). Catalysed by glutamine synthetase: glnA (ECTOBSL9_0849).
(2) L-Glutamine <=> Carbamoyl phosphate. 2 ATP + L-Glutamine + HCO3- + H2O <=> 2 ADP + Orthophosphate + L-Glutamate + Carbamoyl phosphate (R00575, EC 6.3.5.5). Catalysed by carbamoyl-phosphate synthase large subunit: carB (ECTOBSL9_0164); carbamoyl-phosphate synthase small subunit: ECTOBSL9_0165.
(3) Carbamoyl phosphate <=> L-Citrulline. Carbamoyl phosphate + L-Ornithine <=> Orthophosphate + L-Citrulline (R01398, EC 2.1.3.3). Catalysed by ornithine carbamoyltransferase: ECTOBSL9_2142.
(4) L-Citrulline <=> N-(L-Arginino)succinate. ATP + L-Citrulline + L-Aspartate <=> AMP + Diphosphate + N-(L-Arginino)succinate (R01954, EC 6.3.4.5). Catalysed by argininosuccinate synthase: ECTOBSL9_2157.
(5) N-(L-Arginino)succinate <=> L-Arginine. N-(L-Arginino)succinate <=> Fumarate + L-Arginine (R01086, EC 4.3.2.1). Catalysed by argininosuccinate lyase: ECTOBSL9_1024.
(6) L-Arginine <=> CO2 + Ammonia. Reaction R13308.

Pantothenate biosynthesis, valine/L-aspartate => pantothenate (module M00119, partly present)
(1) L-Valine <=> 3-Methyl-2-oxobutanoic acid. Reaction R01214 (ECTOBSL9_0480), as in step 5 of module M00019.
(2) 3-Methyl-2-oxobutanoic acid <=> 2-Dehydropantoate. 5,10-Methylenetetrahydrofolate + 3-Methyl-2-oxobutanoic acid + H2O <=> Tetrahydrofolate + 2-Dehydropantoate (R01226, EC 2.1.2.11). Catalysed by 3-methyl-2-oxobutanoate hydroxymethyltransferase: panB (ECTOBSL9_1903).
(3) 2-Dehydropantoate <=> (R)-Pantoate. Reaction R02472.
(4) New starting compound: L-Aspartate <=> beta-Alanine. L-Aspartate <=> beta-Alanine + CO2 (R00489, EC 4.1.1.11). Catalysed by aspartate 1-decarboxylase: ECTOBSL9_1905.
(5) (R)-Pantoate + beta-Alanine <=> Pantothenate. ATP + (R)-Pantoate + beta-Alanine <=> AMP + Diphosphate + Pantothenate (R02473, EC 6.3.2.1). Catalysed by pantoate--beta-alanine ligase: ECTOBSL9_1904.

Further reactions
Acetyl-CoA <=> Acetoacetyl-CoA. 2 Acetyl-CoA <=> CoA + Acetoacetyl-CoA (R00238, EC 2.3.1.9). Catalysed by acetyl-CoA C-acetyltransferase: ECTOBSL9_1891.
trans-Anhydromevalonate 5-phosphate <=> Isopentenyl phosphate. trans-Anhydromevalonate 5-phosphate <=> Isopentenyl phosphate + CO2 (R12895, EC 4.1.1.126). Catalysed by flavin prenyltransferase: ECTOBSL9_1750.
D-Ribulose 1,5-bisphosphate <=> 2-Phosphoglycolate + 3-Phospho-D-glycerate. D-Ribulose 1,5-bisphosphate + Oxygen <=> 3-Phospho-D-glycerate + 2-Phosphoglycolate (R03140, EC 4.1.1.39). Catalysed by ribulose-bisphosphate carboxylase large chain: rbcL (ECTOBSL9_0621), ECTOBSL9_2176, rbcL (ECTOBSL9_2192); ribulose-bisphosphate carboxylase small chain: cbbS (ECTOBSL9_0622), ECTOBSL9_2191.
2-Phosphoglycolate <=> Glycolate. 2-Phosphoglycolate + H2O <=> Glycolate + Orthophosphate (R01334, EC 3.1.3.18). Catalysed by phosphoglycolate phosphatase: ECTOBSL9_0772, ECTOBSL9_2306.
Glycolate + Oxygen <=> Glyoxylate + Hydrogen peroxide (R00475, EC 1.1.3.15). Catalysed by glycolate dehydrogenase FAD-linked subunit: ECTOBSL9_2090; glycolate dehydrogenase FAD-binding subunit: glcE (ECTOBSL9_0062); glycolate dehydrogenase iron-sulfur subunit: glcF (ECTOBSL9_0063).
Glyoxylate + L-Glutamate <=> 2-Oxoglutarate + Glycine. Glycine + 2-Oxoglutarate <=> Glyoxylate + L-Glutamate (R00372, EC 2.6.1.44). Catalysed by alanine-glyoxylate transaminase / serine-glyoxylate transaminase / serine-pyruvate transaminase: ECTOBSL9_0064.
Glycine <=> L-Serine. 5,10-Methylenetetrahydrofolate + Glycine + H2O <=> Tetrahydrofolate + L-Serine (R00945, EC 2.1.2.1). Catalysed by glycine hydroxymethyltransferase: glyA (ECTOBSL9_0051).
L-Serine + Glyoxylate <=> Hydroxypyruvate + Glycine (R00588, EC 2.6.1.45). Catalysed by alanine-glyoxylate transaminase / serine-glyoxylate transaminase / serine-pyruvate transaminase: ECTOBSL9_0064.
Hydroxypyruvate <=> D-Glycerate. D-Glycerate + NAD+ <=> Hydroxypyruvate + NADH + H+ (R01388, EC 1.1.1.29). Catalysed by glycerate dehydrogenase: ECTOBSL9_2169.
Glycine <=> Ammonia. Glycine + Tetrahydrofolate + NAD+ <=> 5,10-Methylenetetrahydrofolate + Ammonia + CO2 + NADH + H+ (R01221, EC 1.4.1.27). Catalysed by glycine cleavage system P protein (glycine dehydrogenase) subunit 1: ECTOBSL9_1866; glycine cleavage system P protein (glycine dehydrogenase) subunit 2: ECTOBSL9_1868; dihydrolipoyl dehydrogenase: ECTOBSL9_0782, ECTOBSL9_1121, ECTOBSL9_1801, ECTOBSL9_2155; glycine cleavage system T protein (aminomethyltransferase): gcvT (ECTOBSL9_1864); glycine cleavage system H protein: ECTOBSL9_0279, ECTOBSL9_0281, ECTOBSL9_1865.
D-Fructose 6-phosphate <=> D-Mannose 6-phosphate. D-Mannose 6-phosphate <=> D-Fructose 6-phosphate (R00772, EC 5.3.1.8). Catalysed by mannose-1-phosphate guanylyltransferase / mannose-6-phosphate isomerase: cpsB (ECTOBSL9_3037).
D-Mannose 6-phosphate <=> D-Mannose 1-phosphate (R01818, EC 5.4.2.8). Catalysed by phosphomannomutase: ECTOBSL9_3075; phosphomannomutase / phosphoglucomutase: ECTOBSL9_1149.
D-Mannose 1-phosphate <=> GDP-mannose. GTP + D-Mannose 1-phosphate <=> Diphosphate + GDP-mannose (R00885, EC 2.7.7.13). Catalysed by mannose-1-phosphate guanylyltransferase / mannose-6-phosphate isomerase: cpsB.
Anthraniloyl-CoA <=> 2-Methylquinolin-4-ol. Anthraniloyl-CoA + 2 Malonyl-CoA <=> 2-Methylquinolin-4-ol + 3 CO2 + 3 CoA (R12049, EC 2.3.1.-). Catalysed by acyl carrier protein: ECTOBSL9_1542.
Indoleglycerol phosphate <=> Indole. Indoleglycerol phosphate <=> Indole + D-Glyceraldehyde 3-phosphate (R02340, EC 4.2.1.20). Catalysed by tryptophan synthase alpha chain: ECTOBSL9_2075; tryptophan synthase beta chain: ECTOBSL9_2074, ECTOBSL9_2459.
L-Methionine <=> S-Adenosyl-L-methionine. Orthophosphate + Diphosphate + S-Adenosyl-L-methionine <=> ATP + L-Methionine + H2O (R00177, EC 2.5.1.6). Catalysed by S-adenosylmethionine synthetase: ECTOBSL9_2474.
L-Tryptophan <=> Tryptamine. L-Tryptophan <=> Tryptamine + CO2 (R00685, EC 4.1.1.105, 4.1.1.28). Catalysed by aromatic-L-amino-acid/L-tryptophan decarboxylase: ECTOBSL9_2264.
L-Serine <=> O-Acetyl-L-serine. L-Serine + Acetyl-CoA <=> O-Acetyl-L-serine + CoA (R00586, EC 2.3.1.30). Catalysed by serine O-acetyltransferase: ECTOBSL9_3196.
gamma-Carotene <=> 1'-Hydroxy-gamma-carotene. gamma-Carotene + H2O <=> 1'-Hydroxy-gamma-carotene (R07516, EC 4.2.1.131). Catalysed by carotenoid 1,2-hydratase: ECTOBSL9_3051.
1'-Hydroxy-1',2'-dihydro-beta,psi-caroten-4'-one <=> Thiothece-474. 1'-Hydroxy-1',2'-dihydro-beta,psi-caroten-4'-one + S-Adenosyl-L-methionine <=> Thiothece-474 + S-Adenosyl-L-homocysteine (R12753, EC 2.1.1.210). Catalysed by demethylspheroidene O-methyltransferase: ECTOBSL9_3048.
Chorismate <=> Prephenate (R01715, EC 5.4.99.5). Catalysed by chorismate mutase / prephenate dehydratase: ECTOBSL9_2960.
Prephenate <=> Phenylpyruvate. Prephenate <=> Phenylpyruvate + H2O + CO2 (R01373, EC 4.2.1.51). Catalysed by chorismate mutase / prephenate dehydratase: ECTOBSL9_2960.
Phenylpyruvate <=> L-Phenylalanine. L-Phenylalanine + 2-Oxoglutarate <=> Phenylpyruvate + L-Glutamate (R00694, EC 2.6.1.1, 2.6.1.9). Catalysed by aspartate aminotransferase: ECTOBSL9_2579; histidinol-phosphate aminotransferase: ECTOBSL9_0432, ECTOBSL9_2959.
L-Arogenate <=> L-Phenylalanine. L-Arogenate <=> L-Phenylalanine + H2O + CO2 (R00691, EC 4.2.1.51). Catalysed by chorismate mutase / prephenate dehydratase: ECTOBSL9_2960.
L-Glutamate + L-Cysteine => gamma-L-Glutamyl-L-cysteine. ATP + L-Glutamate + L-Cysteine <=> ADP + Orthophosphate + gamma-L-Glutamyl-L-cysteine (R00894, EC 6.3.2.2). Catalysed by glutamate---cysteine ligase: ECTOBSL9_1510.
L-Histidine => Hercynine. L-Histidine + 3 S-Adenosyl-L-methionine + H+ <=> Hercynine + 3 S-Adenosyl-L-homocysteine (R01169, EC 2.1.1.44). Catalysed by L-histidine Nalpha-methyltransferase: ECTOBSL9_2377.
trans,trans-Farnesyl diphosphate <=> di-trans,poly-cis-Undecaprenyl diphosphate. trans,trans-Farnesyl diphosphate + 8 Isopentenyl diphosphate <=> di-trans,poly-cis-Undecaprenyl diphosphate + 8 Diphosphate (R06447, EC 2.5.1.31). Catalysed by undecaprenyl diphosphate synthase: ECTOBSL9_2437.
trans,trans-Farnesyl diphosphate <=> all-trans-Octaprenyl diphosphate. trans,trans-Farnesyl diphosphate + 5 Isopentenyl diphosphate <=> all-trans-Octaprenyl diphosphate + 5 Diphosphate (R09248, EC 2.5.1.90). Catalysed by octaprenyl-diphosphate synthase: ECTOBSL9_0742.
Acyl-carrier protein + Malonyl-CoA <=> Malonyl-[acyl-carrier protein]. Malonyl-CoA + Acyl-carrier protein <=> CoA + Malonyl-[acyl-carrier protein] (R01626, EC 2.3.1.39). Catalysed by [acyl-carrier-protein] S-malonyltransferase: ECTOBSL9_2693.
Acetyl-CoA <=> Malonyl-CoA. ATP + Acetyl-CoA + HCO3- <=> ADP + Orthophosphate + Malonyl-CoA (R00742, EC 6.4.1.2). Catalysed by acetyl-CoA carboxylase, biotin carboxylase subunit: ECTOBSL9_1464; acetyl-CoA carboxylase carboxyl transferase subunit alpha: ECTOBSL9_2454; acetyl-CoA carboxylase carboxyl transferase subunit beta: ECTOBSL9_2076; acetyl-CoA carboxylase biotin carboxyl carrier protein: ECTOBSL9_1465.
Acetate <=> Acetyl-CoA. ATP + Acetate + CoA <=> AMP + Diphosphate + Acetyl-CoA (R00235, EC 6.2.1.1). Catalysed by acetyl-CoA synthetase: ECTOBSL9_0091.
Malonyl-CoA <=> Dodecanoyl-[acyl-carrier protein]. Malonyl-CoA + Acetyl-CoA <=> Dodecanoyl-[acyl-carrier protein] (R11671). Catalysed by 3-oxoacyl-[acyl-carrier protein] reductase: fabG (ECTOBSL9_2692); enoyl-[acyl-carrier protein] reductase I: ECTOBSL9_0190, ECTOBSL9_2664; [acyl-carrier-protein] S-malonyltransferase: ECTOBSL9_2693.
L-Aspartate <=> Oxaloacetate. L-Aspartate + 2-Oxoglutarate <=> Oxaloacetate + L-Glutamate (R00355, EC 2.6.1.1). Catalysed by aspartate aminotransferase: ECTOBSL9_2579.
Oxaloacetate <=> Phosphoenolpyruvate. ATP + Oxaloacetate <=> ADP + Phosphoenolpyruvate + CO2 (R00341, EC 4.1.1.49). Catalysed by phosphoenolpyruvate carboxykinase (ATP): ECTOBSL9_3213.
2,3-Bis-(O-geranylgeranyl)-sn-glycerol 1-phosphate <=> 2,3-Bis-(O-phytanyl)-sn-glycerol 1-phosphate. 2,3-Bis-(O-phytanyl)-sn-glycerol 1-phosphate + 8 NAD+ <=> 2,3-Bis-(O-geranylgeranyl)-sn-glycerol 1-phosphate + 8 NADH + 8 H+ (R10325, EC 1.3.1.101). Catalysed by digeranylgeranylglycerophospholipid reductase: ECTOBSL9_0276.
2,3-Bis-(O-geranylgeranyl)-sn-glycerol 1-phosphate <=> 2,3-Bis-(O-phytanyl)-sn-glycerol 1-phosphate. 2,3-Bis-(O-phytanyl)-sn-glycerol 1-phosphate + 8 NADP+ <=> 2,3-Bis-(O-geranylgeranyl)-sn-glycerol 1-phosphate + 8 NADPH + 8 H+ (R10326, EC 1.3.1.101). Catalysed by digeranylgeranylglycerophospholipid reductase: ECTOBSL9_0276.
2,3-Bis-(O-geranylgeranyl)-sn-glycerol 1-phosphate <=> 2,3-Bis-(O-phytanyl)-sn-glycerol 1-phosphate. 2,3-Bis-(O-phytanyl)-sn-glycerol 1-phosphate + Acceptor <=> 2,3-Bis-(O-geranylgeranyl)-sn-glycerol 1-phosphate + Reduced acceptor (R10331, EC 1.3.7.11). Catalysed by digeranylgeranylglycerophospholipid reductase: ECTOBSL9_0276.
Pyruvate <=> Phosphoenolpyruvate. ATP + Pyruvate + H2O <=> AMP + Phosphoenolpyruvate + Orthophosphate (R00199, EC 2.7.9.2). Catalysed by pyruvate, water dikinase: ECTOBSL9_1198.
Pyruvate <=> Phosphoenolpyruvate. ATP + Pyruvate <=> ADP + Phosphoenolpyruvate (R00200, EC 2.7.1.40). Catalysed by pyruvate kinase: ECTOBSL9_0634, ECTOBSL9_0670.
Pyruvate <=> Acetyl-CoA. Pyruvate + CoA + NAD+ <=> Acetyl-CoA + CO2 + NADH + H+ (R00209, EC 1.2.1.104). Catalysed by pyruvate dehydrogenase E1 component: aceE (ECTOBSL9_2153); dihydrolipoyl dehydrogenase: ECTOBSL9_0782, ECTOBSL9_1121, ECTOBSL9_1801, ECTOBSL9_2155; pyruvate dehydrogenase E2 component (dihydrolipoyllysine-residue acetyltransferase): ECTOBSL9_2154.
Pyruvate <=> Acetyl-CoA. 2 Reduced ferredoxin + Acetyl-CoA + CO2 + 2 H+ <=> 2 Oxidized ferredoxin + Pyruvate + CoA (R01196, EC 1.2.7.1). Catalysed by pyruvate-ferredoxin/flavodoxin oxidoreductase: ECTOBSL9_1385.
Oxaloacetate <=> Phosphoenolpyruvate. GTP + Oxaloacetate <=> GDP + Phosphoenolpyruvate + CO2 (R00431, EC 4.1.1.32). Catalysed by phosphoenolpyruvate carboxykinase (GTP): ECTOBSL9_2939.
Oxaloacetate <=> Phosphoenolpyruvate. ITP + Oxaloacetate <=> IDP + Phosphoenolpyruvate + CO2 (R00726, EC 4.1.1.32). Catalysed by phosphoenolpyruvate carboxykinase (GTP): ECTOBSL9_2939.
4-Coumarate <=> 4-Hydroxystyrene. 4-Coumarate <=> 4-Hydroxystyrene + CO2 (R02952, EC 4.1.1.102). Catalysed by flavin prenyltransferase: ECTOBSL9_1750.
Sinapyl alcohol <=> Syringyl lignin (R03919, EC 1.11.1.21). Catalysed by catalase-peroxidase: ECTOBSL9_1937.
3,4-Dihydroxy-L-phenylalanine <=> Dopamine. 3,4-Dihydroxy-L-phenylalanine <=> Dopamine + CO2 (R02080, EC 4.1.1.28). Catalysed by aromatic-L-amino-acid/L-tryptophan decarboxylase: ECTOBSL9_2264.
L-Tyrosine <=> 3-(4-Hydroxyphenyl)pyruvate. L-Tyrosine + 2-Oxoglutarate <=> 3-(4-Hydroxyphenyl)pyruvate + L-Glutamate (R00734, EC 2.6.1.1, 2.6.1.9). Catalysed by aspartate aminotransferase: ECTOBSL9_2579; histidinol-phosphate aminotransferase: ECTOBSL9_0432, ECTOBSL9_2959.
L-Tyrosine <=> Tyramine. L-Tyrosine <=> Tyramine + CO2 (R00736, EC 4.1.1.28). Catalysed by aromatic-L-amino-acid/L-tryptophan decarboxylase: ECTOBSL9_2264.
Coniferyl alcohol <=> Guaiacyl lignin (R02596, EC 1.11.1.21). Catalysed by catalase-peroxidase: ECTOBSL9_1937.
4-Coumaryl alcohol <=> p-Hydroxyphenyl lignin (R04007, EC 1.11.1.21). Catalysed by catalase-peroxidase: ECTOBSL9_1937.
Geranylgeranyl diphosphate <=> Phytyl diphosphate. Geranylgeranyl diphosphate + 3 H+ + 3 NADPH <=> Phytyl diphosphate + 3 NADP+ (R02063, EC 1.3.1.83). Catalysed by geranylgeranyl diphosphate/geranylgeranyl-bacteriochlorophyllide a reductase: ECTOBSL9_2972.
all-trans-Neurosporene <=> Chloroxanthin. all-trans-Neurosporene + H2O <=> Chloroxanthin (R07532, EC 4.2.1.131). Catalysed by carotenoid 1,2-hydratase: ECTOBSL9_3051.
Chloroxanthin <=> 3,4-Dihydrospheroidene. Chloroxanthin + S-Adenosyl-L-methionine <=> 3,4-Dihydrospheroidene + S-Adenosyl-L-homocysteine (R07533, EC 2.1.1.210). Catalysed by demethylspheroidene O-methyltransferase: ECTOBSL9_3048.
Chloroxanthin <=> Demethylspheroidene (R07534, EC 1.3.99.27). Catalysed by 1-hydroxycarotenoid 3,4-desaturase: ECTOBSL9_3050.
Demethylspheroidene <=> Spheroidene. Demethylspheroidene + S-Adenosyl-L-methionine <=> Spheroidene + S-Adenosyl-L-homocysteine (R07535, EC 2.1.1.210). Catalysed by demethylspheroidene O-methyltransferase: ECTOBSL9_3048.
Spheroidene <=> Hydroxyspheroidene. Spheroidene + H2O <=> Hydroxyspheroidene (R07536, EC 4.2.1.131). Catalysed by carotenoid 1,2-hydratase: ECTOBSL9_3051.
Spheroidenone <=> Hydroxyspheroidenone. Spheroidenone + H2O <=> Hydroxyspheroidenone (R07539, EC 4.2.1.131). Catalysed by carotenoid 1,2-hydratase: ECTOBSL9_3051.
Dimethylallyl diphosphate <=> tRNA containing 6-isopentenyladenosine. Dimethylallyl diphosphate + tRNA adenine <=> Diphosphate + tRNA containing 6-isopentenyladenosine (R01122, EC 2.5.1.75). Catalysed by tRNA dimethylallyltransferase: ECTOBSL9_1917.
Dimethylallyl diphosphate <=> 1-Hydroxy-2-methyl-2-butenyl 4-diphosphate. Dimethylallyl diphosphate + 2 Oxidized ferredoxin + H2O <=> 1-Hydroxy-2-methyl-2-butenyl 4-diphosphate + 2 Reduced ferredoxin + 2 H+ (R08210, EC 1.17.7.4). Catalysed by 4-hydroxy-3-methylbut-2-en-1-yl diphosphate reductase: ispH.
Menaquinone <=> Menaquinol. Menaquinone + H+ + NADH <=> Menaquinol + NAD+ (R02964, EC 1.6.5.2). Catalysed by NAD(P)H dehydrogenase (quinone): ECTOBSL9_1809, ECTOBSL9_2018.
Phylloquinol <=> Phylloquinone. Phylloquinone + NADH + H+ <=> Phylloquinol + NAD+ (R03816, EC 1.6.5.2). Catalysed by NAD(P)H dehydrogenase (quinone): ECTOBSL9_1809, ECTOBSL9_2018.
2-Oxoglutarate <=> Succinyl-CoA. 2-Oxoglutarate + CoA + NAD+ <=> Succinyl-CoA + CO2 + NADH + H+ (R08549, EC 1.2.1.105). Catalysed by 2-oxoglutarate dehydrogenase E1 component: sucA (ECTOBSL9_1123); dihydrolipoyl dehydrogenase: ECTOBSL9_0782, ECTOBSL9_1121, ECTOBSL9_1801, ECTOBSL9_2155; 2-oxoglutarate dehydrogenase E2 component (dihydrolipoamide succinyltransferase): ECTOBSL9_1122.
L-Glutamate <=> 2-Oxoglutarate. 2 L-Glutamate + NADP+ <=> L-Glutamine + 2-Oxoglutarate + NADPH + H+ (R00114, EC 1.4.1.13). Catalysed by glutamate synthase (NADPH) small chain: gltD (ECTOBSL9_0697), gltD (ECTOBSL9_2332).
L-Glutamate <=> L-Glutamyl 5-phosphate. ATP + L-Glutamate <=> ADP + L-Glutamyl 5-phosphate (R00239, EC 2.7.2.11). Catalysed by glutamate 5-kinase: ECTOBSL9_0746.
L-Glutamate <=> N-Acetyl-L-glutamate. Acetyl-CoA + L-Glutamate <=> CoA + N-Acetyl-L-glutamate (R00259, EC 2.3.1.1). Catalysed by glutamate N-acetyltransferase / amino-acid N-acetyltransferase: argJ (ECTOBSL9_0397); amino-acid N-acetyltransferase: ECTOBSL9_0502.
N-Acetyl-L-glutamate <=> N-Acetyl-L-glutamate 5-phosphate. ATP + N-Acetyl-L-glutamate <=> ADP + N-Acetyl-L-glutamate 5-phosphate (R02649, EC 2.7.2.8). Catalysed by acetylglutamate kinase: ECTOBSL9_1150.
Uroporphyrinogen I <=> Coproporphyrinogen I. Uroporphyrinogen I <=> Coproporphyrinogen I + 4 CO2 (R04972, EC 4.1.1.37). Catalysed by uroporphyrinogen decarboxylase: hemE.
Coproporphyrinogen III <=> Coproporphyrin III. Coproporphyrinogen III + 3 Oxygen <=> Coproporphyrin III + 3 Hydrogen peroxide (R04178, EC 1.3.3.15). Catalysed by protoporphyrinogen/coproporphyrinogen III oxidase: ECTOBSL9_1645.
Protoporphyrin <=> Magnesium protoporphyrin. ATP + Protoporphyrin + Magnesium cation + H2O <=> ADP + Orthophosphate + Magnesium protoporphyrin + 2 H+ (R03877, EC 6.6.1.1). Catalysed by magnesium chelatase subunit D: bchD (ECTOBSL9_3055); magnesium chelatase subunit I: ECTOBSL9_2365, ECTOBSL9_3056.
Magnesium protoporphyrin <=> Magnesium protoporphyrin monomethyl ester. S-Adenosyl-L-methionine + Magnesium protoporphyrin <=> S-Adenosyl-L-homocysteine + Magnesium protoporphyrin monomethyl ester (R04237, EC 2.1.1.11). Catalysed by magnesium-protoporphyrin O-methyltransferase: ECTOBSL9_2979.
13(1)-Oxo-magnesium-protoporphyrin IX 13-monomethyl ester <=> Divinylprotochlorophyllide. 13(1)-Oxo-magnesium-protoporphyrin IX 13-monomethyl ester + S-Adenosyl-L-methionine <=> Divinylprotochlorophyllide + 5'-Deoxyadenosine + L-Methionine (R06270, EC 1.21.98.3). Catalysed by anaerobic magnesium-protoporphyrin IX monomethyl ester cyclase: ECTOBSL9_0895.
13(1)-Hydroxy-magnesium-protoporphyrin IX 13-monomethyl ester <=> 13(1)-Oxo-magnesium-protoporphyrin IX 13-monomethyl ester. 13(1)-Hydroxy-magnesium-protoporphyrin IX 13-monomethyl ester + S-Adenosyl-L-methionine <=> 13(1)-Oxo-magnesium-protoporphyrin IX 13-monomethyl ester + 5'-Deoxyadenosine + L-Methionine (R06269, EC 1.21.98.3). Catalysed by anaerobic magnesium-protoporphyrin IX monomethyl ester cyclase: ECTOBSL9_0895.
Magnesium protoporphyrin monomethyl ester <=> 13(1)-Hydroxy-magnesium-protoporphyrin IX 13-monomethyl ester. Magnesium protoporphyrin monomethyl ester + S-Adenosyl-L-methionine + H2O <=> 13(1)-Hydroxy-magnesium-protoporphyrin IX 13-monomethyl ester + 5'-Deoxyadenosine + L-Methionine (R06268, EC 1.21.98.3). Catalysed by anaerobic magnesium-protoporphyrin IX monomethyl ester cyclase: ECTOBSL9_0895.
3-Phospho-D-glycerate <=> 3-Phospho-D-glyceroyl phosphate. ATP + 3-Phospho-D-glycerate <=> ADP + 3-Phospho-D-glyceroyl phosphate (R01512, EC 2.7.2.3). Catalysed by phosphoglycerate kinase: ECTOBSL9_0671.
3-Phospho-D-glycerate <=> 3-Phosphonooxypyruvate. 3-Phospho-D-glycerate + NAD+ <=> 3-Phosphonooxypyruvate + NADH + H+ (R01513, EC 1.1.1.95). Catalysed by D-3-phosphoglycerate dehydrogenase / 2-oxoglutarate reductase: ECTOBSL9_2961.
L-Serine <=> Pyruvate. L-Serine <=> Pyruvate + Ammonia (R00220, EC 4.3.1.19). Catalysed by threonine dehydratase: ECTOBSL9_1852.
O-Phospho-L-serine <=> 3-Phosphonooxypyruvate. O-Phospho-L-serine + 2-Oxoglutarate <=> 3-Phosphonooxypyruvate + L-Glutamate (R04173, EC 2.6.1.52). Catalysed by phosphoserine aminotransferase: ECTOBSL9_2962.
L-Homocysteine <=> L-Methionine. 5-Methyltetrahydrofolate + L-Homocysteine <=> Tetrahydrofolate + L-Methionine (R00946, EC 2.1.1.13). Catalysed by 5-methyltetrahydrofolate--homocysteine methyltransferase: ECTOBSL9_1485.
2-(2'-Methylthio)ethylmalic acid <=> 3-(2'-Methylthio)ethylmalic acid (R08620, EC 4.2.1.170). Catalysed by 3-isopropylmalate/(R)-2-methylmalate dehydratase large subunit: ECTOBSL9_2066.
2-Oxo-5-methylthiopentanoic acid <=> Homomethionine. 2-Oxo-5-methylthiopentanoic acid + L-Amino acid <=> Homomethionine + 2-Oxo acid (R08622, EC 2.6.1.-). Catalysed by branched-chain amino acid aminotransferase: ECTOBSL9_0480.
L-Homocysteine <=> L-Methionine. 5-Methyltetrahydropteroyltri-L-glutamate + L-Homocysteine <=> Tetrahydropteroyltri-L-glutamate + L-Methionine (R04405, EC 2.1.1.14). Catalysed by 5-methyltetrahydropteroyltriglutamate--homocysteine methyltransferase: ECTOBSL9_2924.
D-Glycerate <=> 2-Phospho-D-glycerate. D-Glycerate + ATP <=> 2-Phospho-D-glycerate + ADP (R08572, EC 2.7.1.165). Catalysed by glycerate 2-kinase: ECTOBSL9_1943.
2-Phospho-D-glycerate <=> Phosphoenolpyruvate. 2-Phospho-D-glycerate <=> Phosphoenolpyruvate + H2O (R00658, EC 4.2.1.11). Catalysed by enolase 1/2/3: eno (ECTOBSL9_2484).
2-Phospho-D-glycerate <=> 3-Phospho-D-glycerate (R01518, EC 5.4.2.12). Catalysed by 2,3-bisphosphoglycerate-independent phosphoglycerate mutase: ECTOBSL9_0813.
Ammonia <=> L-Glutamine. L-Glutamine + H2O <=> L-Glutamate + Ammonia (R00256, EC 6.3.5.5). Catalysed by carbamoyl-phosphate synthase large subunit: carB; carbamoyl-phosphate synthase small subunit: ECTOBSL9_0165.
L-Proline <=> (S)-1-Pyrroline-5-carboxylate. L-Proline + NAD+ <=> (S)-1-Pyrroline-5-carboxylate + NADH + H+ (R01248, EC 1.5.1.2). Catalysed by pyrroline-5-carboxylate reductase: ECTOBSL9_1206.
L-Proline <=> (S)-1-Pyrroline-5-carboxylate. L-Proline + NADP+ <=> (S)-1-Pyrroline-5-carboxylate + NADPH + H+ (R01251, EC 1.5.1.2). Catalysed by pyrroline-5-carboxylate reductase: ECTOBSL9_1206.
L-Proline <=> (S)-1-Pyrroline-5-carboxylate. L-Proline + Quinone <=> (S)-1-Pyrroline-5-carboxylate + Hydroquinone (R01253, EC 1.5.5.2). Catalysed by RHH-type transcriptional regulator, proline utilization regulon repressor / proline dehydrogenase / delta 1-pyrroline-5-carboxylate dehydrogenase: ECTOBSL9_2915.
